Beta-alanine metabolism in Lactobacillus plantarum ERR2221349
Subsystem of AGORA2 Lactobacillus plantarum ERR2221349, a genome-scale metabolic model of Lactobacillus plantarum ERR2221349, version 2.01. It holds 3 reactions and 1 gene.
Reactions are grouped by the subsystem they have in other AGORA2 strains.

- 4-Aminobutanal + Water + Nicotinamide adenine dinucleotide → 4-Aminobutanoate + 2 proton + Nicotinamide adenine dinucleotide - reduced in the cytoplasm. Aminobutyraldehyde Dehydrogenase (EC 1.2.1.-, 1.2.1.19, 1.2.1.3), encoded by ERR2221349.contigs.RAST.CDS.2744.
- 4-Aminobutanal + Water + Nicotinamide adenine dinucleotide phosphate ⇌ 4-Aminobutanoate + 2 proton + Nicotinamide adenine dinucleotide phosphate - reduced in the cytoplasm. 4-Aminobutyraldehyde:nad[c]+ oxidoreductase (EC 1.2.1.3), encoded by ERR2221349.contigs.RAST.CDS.2744.
- beta-Aminopropion aldehyde + Water + Nicotinamide adenine dinucleotide → beta-alanine + 2 proton + Nicotinamide adenine dinucleotide - reduced in the cytoplasm. Beta-Aminopropion Aldehyde:NAD+ Oxidoreductase, encoded by ERR2221349.contigs.RAST.CDS.2744.